One subsystem of SGB_021 (petemeng/metagenomics-best-practices), a genome-scale metabolic model of an organism or community that the file does not name: 35 reactions and 1 gene.

1. pyruvate:thiamin diphosphate acetaldehydetransferase (decarboxylating), EC 2.2.1.6
   H+ + Pyruvate + TPP → CO2 + 2-Hydroxyethyl-ThPP  (cytosol)
   Genes: SGB_021__k141_35556_7
   KEGG R00014; MetaNetX MNXR102428

2. Butanoate:CoA ligase (AMP-forming), EC 6.2.1.2, 6.2.1.3
   ATP + CoA + Butyrate → PPi + H+ + AMP + Butyryl-CoA  (cytosol)
   KEGG R01176; MetaNetX MNXR106852

3. Palmitate:CoA ligase (AMP-forming), EC 6.2.1.2, 6.2.1.3
   ATP + CoA + Palmitate → PPi + H+ + AMP + Palmitoyl-CoA  (cytosol)
   KEGG R01280; MetaNetX MNXR99153

4. FACOAL140(ISO), EC 6.2.1.2, 6.2.1.3
   ATP + CoA + fa1 → PPi + AMP + fa1coa  (cytosol)

5. FACOAL150(anteiso), EC 6.2.1.2, 6.2.1.3
   ATP + CoA + fa4 → PPi + AMP + fa4coa  (cytosol)

6. FACOAL150(ISO), EC 6.2.1.2, 6.2.1.3
   ATP + CoA + fa3 → PPi + AMP + fa3coa  (cytosol)

7. FACOAL160(ISO), EC 6.2.1.2, 6.2.1.3
   ATP + CoA + fa6 → PPi + AMP + fa6coa  (cytosol)

8. FACOAL170(anteiso), EC 6.2.1.2, 6.2.1.3
   ATP + CoA + fa12 → PPi + AMP + fa12coa  (cytosol)

9. FACOAL170(ISO), EC 6.2.1.2, 6.2.1.3
   ATP + CoA + fa11 → PPi + AMP + fa11coa  (cytosol)

10. acyl-coenzyme A ligase, EC 6.2.1.2, 6.2.1.3
   ATP + CoA + Myristic acid → PPi + H+ + AMP + Myristoyl-CoA  (cytosol)

11. fatty-acid-CoA ligase (decanoate transport via vectoral Co-A coupling), EC 6.2.1.2, 6.2.1.3
   ATP [cytosol] + CoA [cytosol] + H+ [extracellular space] + Decanoate [extracellular space] → PPi [cytosol] + 2 H+ [cytosol] + AMP [cytosol] + Decanoyl-CoA [cytosol]

12. fatty-acid-CoA ligase (dodecanoate transport via vectoral Co-A coupling), EC 6.2.1.2, 6.2.1.3
   ATP [cytosol] + CoA [cytosol] + H+ [extracellular space] + ddca [extracellular space] → PPi [cytosol] + 2 H+ [cytosol] + AMP [cytosol] + Lauroyl-CoA [cytosol]

13. fatty-acid-CoA ligase (tetradecanoate transport via vectoral Co-A coupling), EC 6.2.1.2, 6.2.1.3
   ATP [cytosol] + CoA [cytosol] + H+ [extracellular space] + Myristic acid [extracellular space] → PPi [cytosol] + 2 H+ [cytosol] + AMP [cytosol] + Myristoyl-CoA [cytosol]

14. fatty-acid-CoA ligase (tetradecenoate transport via vectoral Co-A coupling), EC 6.2.1.2, 6.2.1.3
   ATP [cytosol] + CoA [cytosol] + H+ [extracellular space] + tetradecenoate [extracellular space] → PPi [cytosol] + H+ [cytosol] + AMP [cytosol] + Tetradecenoyl-CoA [cytosol]

15. fatty-acid-CoA ligase (hexadecanoate transport via vectoral Co-A coupling), EC 6.2.1.2, 6.2.1.3
   ATP [cytosol] + CoA [cytosol] + H+ [extracellular space] + Palmitate [extracellular space] → PPi [cytosol] + 2 H+ [cytosol] + AMP [cytosol] + Palmitoyl-CoA [cytosol]

16. fatty-acid-CoA ligase (hexadecenoate transport via vectoral Co-A coupling), EC 6.2.1.2, 6.2.1.3
   ATP [cytosol] + CoA [cytosol] + H+ [extracellular space] + hexadecenoate [extracellular space] → PPi [cytosol] + H+ [cytosol] + AMP [cytosol] + Hexadecenoyl-CoA [cytosol]

17. fatty-acid-CoA ligase (octadecanoate transport via vectoral Co-A coupling), EC 6.2.1.2, 6.2.1.3
   ATP [cytosol] + CoA [cytosol] + H+ [extracellular space] + ocdca [extracellular space] → PPi [cytosol] + 2 H+ [cytosol] + AMP [cytosol] + strcoa [cytosol]

18. fatty-acid-CoA ligase (octadecenoate transport via vectoral Co-A coupling), EC 6.2.1.2, 6.2.1.3
   ATP [cytosol] + CoA [cytosol] + H+ [extracellular space] + octadecenoate [extracellular space] → PPi [cytosol] + H+ [cytosol] + AMP [cytosol] + Octadecenoyl-CoA [cytosol]

19. fatty-acid-CoA ligase (hexanoate transport via vectoral Co-A coupling), EC 6.2.1.2, 6.2.1.3
   ATP [cytosol] + CoA [cytosol] + H+ [extracellular space] + Hexanoate [extracellular space] → PPi [cytosol] + 2 H+ [cytosol] + AMP [cytosol] + Hexanoyl-CoA [cytosol]

20. fatty-acid-CoA ligase (octanoate transport via vectoral Co-A coupling), EC 6.2.1.2, 6.2.1.3
   ATP [cytosol] + CoA [cytosol] + H+ [extracellular space] + octanoate [extracellular space] → PPi [cytosol] + 2 H+ [cytosol] + AMP [cytosol] + Octanoyl-CoA [cytosol]

21. octanoyl-CoA ligase, EC 6.2.1.2, 6.2.1.3
   ATP + CoA + octanoate → PPi + H+ + AMP + Octanoyl-CoA  (cytosol)
   MetaNetX MNXR99205

22. fatty-acid--CoA ligase (octadecynoate), EC 6.2.1.2, 6.2.1.3
   ATP + CoA + octadecynoate → PPi + AMP + Octadecynoyl-CoA  (cytosol)

23. acyl-coenzyme A ligase, EC 6.2.1.2, 6.2.1.3
   ATP + CoA + ocdca → PPi + H+ + AMP + strcoa  (cytosol)
   MetaNetX MNXR99164

24. acyl-coenzyme A ligase, EC 6.2.1.2, 6.2.1.3
   ATP + CoA + ddca → PPi + H+ + AMP + Lauroyl-CoA  (cytosol)
   MetaNetX MNXR120051

25. fatty-acid--CoA ligase (decanoate), peroxisomal, EC 6.2.1.2, 6.2.1.3
   ATP + CoA + Decanoate → PPi + H+ + AMP + Decanoyl-CoA  (cytosol)
   MetaNetX MNXR118203

26. fatty-acid--CoA ligase (Iso-C16:1), EC 6.2.1.2, 6.2.1.3
   ATP + CoA + Fatty acid (Iso-C16:1) ⇌ PPi + H+ + AMP + Iso-C16:1 CoA  (cytosol)

27. fatty-acid--CoA ligase (anteiso-C17:1), EC 6.2.1.2, 6.2.1.3
   ATP + CoA + Fatty acid (Anteiso-C17:1) ⇌ PPi + H+ + AMP + Anteiso-C17:1 CoA  (cytosol)

28. fatty-acid--CoA ligase (Iso-C17:1), EC 6.2.1.2, 6.2.1.3
   ATP + CoA + Fatty acid (Iso-C17:1) ⇌ PPi + H+ + AMP + Iso-C17:1 CoA  (cytosol)

29. fatty-acid--CoA ligase (Iso-C14:0), EC 6.2.1.2, 6.2.1.3
   ATP + CoA + fa1 → PPi + AMP + Iso-C14:0 CoA  (cytosol)

30. fatty-acid--CoA ligase (anteiso-C15:0), EC 6.2.1.2, 6.2.1.3
   ATP + CoA + fa4 → PPi + AMP + Anteiso-C15:0 CoA  (cytosol)

31. fatty-acid--CoA ligase (Iso-C15:0), EC 6.2.1.2, 6.2.1.3
   ATP + CoA + fa3 → PPi + AMP + Iso-C15:0 CoA  (cytosol)

32. fatty-acid--CoA ligase (Iso-C16:0), EC 6.2.1.2, 6.2.1.3
   ATP + CoA + fa6 → PPi + AMP + Iso-C16:0 CoA  (cytosol)

33. fatty-acid--CoA ligase (Iso-C17:0), EC 6.2.1.2, 6.2.1.3
   ATP + CoA + fa11 → PPi + AMP + Iso-C17:0 CoA  (cytosol)

34. acyl coa transferase (c18:1(c9)), EC 6.2.1.2, 6.2.1.3
   ATP + CoA + Oleate → PPi + H+ + AMP + cis-octadec-9-enoyl-coa  (cytosol)
   MetaNetX MNXR122919

35. 4-Methyl-2-oxopentanoate decarboxylase, EC 4.1.1.72
   H+ + 4MOP → CO2 + 3-Methylbutanal  (cytosol)
   MetaNetX MNXR95033

Subsystem: long chain fatty acid ester synthesis (engineered)